One subsystem of EMBL GEMs Mesorhizobium ciceri ca181, a genome-scale metabolic model of Mesorhizobium ciceri ca181: 34 reactions and 39 genes.
The model file names no subsystems; reactions are grouped by the subsystem or pathway that their identifiers have in BiGG, VMH, KEGG or MetaCyc, so a group may be only a fragment of its pathway.

1. Acetylornithine deacetylase, EC 3.5.1.16
   N2-Acetyl-L-ornithine + H2O => Acetate + Ornithine  (cytosol)
   Genes: WP_029352604.1

2. Ornithine carbamoyltransferase, EC 2.1.3.3
   Carbamoyl phosphate + Ornithine <=> L-Citrulline + H+ + Phosphate  (cytosol)
   Genes: WP_029356835.1

3. Argininosuccinate synthase, EC 6.3.4.5
   L-Aspartate + ATP + L-Citrulline => AMP + N(omega)-(L-Arginino)succinate + H+ + Diphosphate  (cytosol)
   Genes: WP_029349459.1

4. Argininosuccinate lyase, EC 4.3.2.1
   N(omega)-(L-Arginino)succinate <=> L-Arginine + Fumarate  (cytosol)
   Genes: WP_036267036.1

5. L Arginine pyruvate transaminase, EC 2.6.1.84
   L-Arginine + Pyruvate <=> L-Alanine + 2-Oxoarginine  (cytosol)
   Genes: WP_029351982.1

6. Oxoarginine decarboxylase, EC 4.1.1.75
   H+ + 2-Oxoarginine => CO2 + 4-Guanidinobutanal  (cytosol)
   Genes: WP_029347637.1

7. 4 Guanidinobutanoate, EC 1.2.1.54
   H2O + Nicotinamide adenine dinucleotide + 4-Guanidinobutanal => 2 H+ + Nicotinamide adenine dinucleotide - reduced + 4 Guanidinobutanoate  (cytosol)
   Genes: WP_029350822.1

8. 4-Guanidinobutanoate amidinohydrolase, EC 3.5.3.7
   H2O + 4 Guanidinobutanoate => 4-Aminobutanoate + Urea  (cytosol)
   Genes: WP_029347217.1

9. 4-aminobutyrate transaminase, EC 2.6.1.19
   4-Aminobutanoate + 2-Oxoglutarate => L-Glutamate + Succinic semialdehyde  (cytosol)
   Genes: WP_029347581.1 or WP_029356975.1

10. N-acetylglutamate synthase, EC 2.3.1.1
   Acetyl-CoA + L-Glutamate => N-Acetyl-L-glutamate + Coenzyme A + H+  (cytosol)
   Genes: WP_029348563.1

11. Acetylglutamate kinase, EC 2.7.2.8
   N-Acetyl-L-glutamate + ATP => N-Acetyl-L-glutamyl 5-phosphate + ADP  (cytosol)
   Genes: WP_029347289.1

12. N-acetyl-g-glutamyl-phosphate reductase, EC 1.2.1.38
   N-Acetyl-L-glutamate 5-semialdehyde + Nicotinamide adenine dinucleotide phosphate + Phosphate <=> N-Acetyl-L-glutamyl 5-phosphate + H+ + Nicotinamide adenine dinucleotide phosphate - reduced  (cytosol)
   Genes: WP_029353457.1

13. Acetylornithine transaminase, EC 2.6.1.11
   N2-Acetyl-L-ornithine + 2-Oxoglutarate <=> N-Acetyl-L-glutamate 5-semialdehyde + L-Glutamate  (cytosol)
   Genes: WP_029353713.1

14. N-acetylornithine deacetylase
   N-Acetyl-L-glutamate 5-semialdehyde + H2O => Acetate + L-Glutamate 5-semialdehyde  (cytosol)
   Genes: WP_029352604.1

15. L-glutamate 5-semialdehyde dehydratase (spontaneous)
   L-Glutamate 5-semialdehyde => 1-Pyrroline-5-carboxylate + H+ + H2O  (cytosol)
   Genes: none (spontaneous)

16. Pyrroline-5-carboxylate reductase, EC 1.5.1.2
   1-Pyrroline-5-carboxylate + 2 H+ + Nicotinamide adenine dinucleotide phosphate - reduced => Nicotinamide adenine dinucleotide phosphate + L-Proline  (cytosol)
   Genes: WP_029348477.1

17. Glutamate 5-kinase, EC 2.7.2.11
   ATP + L-Glutamate => ADP + L-Glutamate 5-phosphate  (cytosol)
   Genes: WP_029349006.1

18. Glutamate-5-semialdehyde dehydrogenase, EC 1.2.1.41
   L-Glutamate 5-phosphate + H+ + Nicotinamide adenine dinucleotide phosphate - reduced => L-Glutamate 5-semialdehyde + Nicotinamide adenine dinucleotide phosphate + Phosphate  (cytosol)

19. 2-keto-4-methylthiobutyrate transamination, EC 2.6.1.5, 2.6.1.57
   L-Glutamate + 2-keto-4-methylthiobutyrate => 2-Oxoglutarate + L-Methionine  (cytosol)
   Genes: WP_029347796.1

20. Ornithine transaminase, EC 2.6.1.13
   2-Oxoglutarate + Ornithine => L-Glutamate + L-Glutamate 5-semialdehyde  (cytosol)
   Genes: WP_036267306.1

21. Putrescine Transaminase, EC 2.6.1.82
   2-Oxoglutarate + Putrescine => 4-Aminobutanal + L-Glutamate  (cytosol)
   Genes: WP_036267306.1

22. Aminobutyraldehyde dehydrogenase, EC 1.2.1.3
   4-Aminobutanal + H2O + Nicotinamide adenine dinucleotide => 4-Aminobutanoate + 2 H+ + Nicotinamide adenine dinucleotide - reduced  (cytosol)
   Genes: WP_029347809.1 or WP_029357060.1

23. Gamma-hydroxybutyrate dehydrogenase (NADH), EC 1.1.1.61
   H+ + Nicotinamide adenine dinucleotide - reduced + Succinic semialdehyde <=> Gamma-hydroxybutyrate + Nicotinamide adenine dinucleotide  (cytosol)

24. Succinate-semialdehyde dehydrogenase (NAD), EC 1.2.1.24
   H2O + Nicotinamide adenine dinucleotide + Succinic semialdehyde => 2 H+ + Nicotinamide adenine dinucleotide - reduced + Succinate  (cytosol)
   Genes: WP_029349236.1 or WP_029349588.1 or WP_029351627.1 or WP_029351819.1

25. Succinate-semialdehyde dehydrogenase (NADP), EC 1.2.1.79
   H2O + Nicotinamide adenine dinucleotide phosphate + Succinic semialdehyde => 2 H+ + Nicotinamide adenine dinucleotide phosphate - reduced + Succinate  (cytosol)
   Genes: WP_029349236.1 or WP_029349588.1 or WP_029351819.1 or WP_029354690.1 or WP_029355433.1

26. Ornithine cyclodeaminase, EC 4.3.1.12
   Ornithine => Ammonium + L-Proline  (cytosol)
   Genes: WP_029350597.1 or WP_029351662.1

27. Ornithine Decarboxylase, EC 4.1.1.17
   H+ + Ornithine => CO2 + Putrescine  (cytosol)
   Genes: WP_029349710.1 or WP_029351502.1

28. Agmatinase, EC 3.5.3.11
   Agmatine + H2O => Putrescine + Urea  (cytosol)
   Genes: WP_029350170.1 or WP_029353459.1 or WP_029355187.1

29. Aminopeptidase (pro-gly)
   H2O + L-Prolinylglycine => Glycine + L-Proline  (cytosol)
   Genes: WP_029354374.1 or WP_029354574.1

30. Carbamoyl-phosphate synthase (glutamine-hydrolysing), EC 6.3.5.5
   2 ATP + L-Glutamine + H2O + Bicarbonate => 2 ADP + Carbamoyl phosphate + L-Glutamate + 2 H+ + Phosphate  (cytosol)
   Genes: WP_029350138.1 or (WP_029350121.1 and WP_029350138.1)

31. 5-methylthioribose kinase, EC 2.7.1.100
   5-Methylthio-D-ribose + ATP => ADP + H+ + 5-Methylthio-5-deoxy-D-ribose 1-phosphate  (cytosol)
   Genes: WP_029355304.1

32. 5-methylthioribose-1-phosphate isomerase, EC 5.3.1.23
   5-Methylthio-5-deoxy-D-ribose 1-phosphate <=> 5-Methylthio-5-deoxy-D-ribulose 1-phosphate  (cytosol)
   Genes: WP_029355302.1 or WP_029355304.1

33. 5-Methylthio-5-deoxy-D-ribulose 1-phosphate dehydratase, EC 4.2.1.109
   5-Methylthio-5-deoxy-D-ribulose 1-phosphate => H2O + 2,3-diketo-5-methylthio-1-phosphopentane  (cytosol)

34. 2,3-diketo-5-methylthio-1-phosphopentane degradation reaction
   H2O + O2 + 2,3-diketo-5-methylthio-1-phosphopentane => Formate + 2 H+ + Phosphate + 2-keto-4-methylthiobutyrate  (cytosol)

Subsystem: Arginine and proline metabolism